A KEGG organism pathway
Organism: Bacillus sp. FCW2 (Prokaryotes > Bacteria > Bacilli > Bacillus)
The steps and any description are KEGG's general ones. This genome's genes are matched to them by orthology.
Only part of this genome's gene assignments is listed here.

[Reactions]
* Phenol => 4-Hydroxybenzoate. 4-Hydroxybenzoate <=> Phenol + CO2 (R01238, EC 4.1.1.61). Catalysed by vanillate/4-hydroxybenzoate decarboxylase subunit C: bsdC (K3G25_15550).
* 4-Hydroxyphenylacetate => 3,4-Dihydroxyphenylacetate. 4-Hydroxyphenylacetate + Oxygen + NADH + H+ <=> 3,4-Dihydroxyphenylacetate + NAD+ + H2O (R02698, EC 1.14.14.9). Catalysed by 4-hydroxyphenylacetate 3-monooxygenase: hpaB (K3G25_14985).
* 1-Hydroxymethylnaphthalene => 1-Naphthaldehyde. 1-Hydroxymethylnaphthalene + NAD+ <=> 1-Naphthaldehyde + NADH + H+ (R06917, EC 1.1.1.1). Catalysed by alcohol dehydrogenase, propanol-preferring: adhP (K3G25_08960).
* (2-Naphthyl)methanol => 2-Naphthaldehyde. (2-Naphthyl)methanol + NAD+ <=> 2-Naphthaldehyde + NADH + H+ (R06927, EC 1.1.1.1). Catalysed by alcohol dehydrogenase, propanol-preferring: adhP.

The pathway described above: Degradation of aromatic compounds - Bacillus sp. FCW2
KEGG pathway bafc01220
Class: Pathway map
